Path2Models BMID000000141363: Glyoxylate and dicarboxylate metabolism
Organism: Rubrivivax gelatinosus (strain NBRC 100245 / IL144)
30 reactions and 55 genes.
The model assigns no subsystems; reactions are grouped by the KEGG pathway of their KEGG reaction, so a group may be only a fragment of its pathway. Arrows are two-way because the pipeline did not curate directions.

1. isocitrate hydro-lyase (cis-aconitate-forming), EC 4.2.1.3
   H2O + cis-aconitate(3-) <-> isocitrate(3-)  (intracellular)
   Genes: RGE_12220 or RGE_38310
   KEGG R01900

2. isocitrate glyoxylate-lyase (succinate-forming), EC 4.1.3.1
   isocitrate(3-) <-> succinate(2-) + glyoxylate  (intracellular)
   Genes: RGE_26170
   KEGG R00479

3. acetyl-CoA:glyoxylate C-acetyltransferase (thioester-hydrolysing, carboxymethyl-forming), EC 2.3.3.9, 4.1.3.2
   H2O + acetyl-CoA(4-) + glyoxylate <-> H(+) + CoA + (S)-malate  (intracellular)
   Genes: RGE_45930
   KEGG R00472

4. (S)-malate:NAD+ oxidoreductase, EC 1.1.1.299, 1.1.1.37, 1.1.1.38
   H(+) + NADH(2-) + oxaloacetate <-> NAD(+) + (S)-malate  (intracellular)
   Genes: RGE_12240
   KEGG R00342

5. D-Glycerate:NAD+ 2-oxidoreductase, EC 1.1.1.26, 1.1.1.29, 1.1.1.79, 1.1.1.81
   H(+) + NADH(2-) + 3-hydroxypyruvate <-> D-glycerate + NAD(+)  (intracellular)
   Genes: RGE_00220 or RGE_45190
   KEGG R01388

6. D-Glycerate:NADP+ 2-oxidoreductase, EC 1.1.1.79, 1.1.1.81, 1.1.1.92
   H(+) + 3-hydroxypyruvate + NADPH <-> D-glycerate + NADP(+)  (intracellular)
   Genes: RGE_00220 or RGE_45190
   KEGG R01392

7. glycolate:NADP+ oxidoreductase, EC 1.1.1.26, 1.1.1.79
   H(+) + NADPH + glyoxylate <-> glycolate + NADP(+)  (intracellular)
   Genes: RGE_45190 or RGE_01970 or RGE_01990
   KEGG R00465

8. Glycolate:oxygen 2-oxidoreductase, EC 1.1.3.-, 1.1.3.15
   hydrogen peroxide + glyoxylate <-> glycolate + dioxygen  (intracellular)
   Genes: RGE_01970 or RGE_01990 or RGE_45190
   KEGG R00475

9. 2-Phosphoglycolate phosphohydrolase, EC 3.1.3.18
   H2O + 2-phosphonatoglycolate(3-) <-> glycolate + phosphate  (intracellular)
   Genes: RGE_03060 or RGE_13950 or RGE_35990 or RGE_40890
   KEGG R01334

10. Glycolate:NAD+ oxidoreductase, EC 1.1.1.26, 1.1.1.29, 1.1.1.79
   H(+) + NADH(2-) + glyoxylate <-> glycolate + NAD(+)  (intracellular)
   Genes: RGE_01970 or RGE_01990 or RGE_45190
   KEGG R00717

11. glycolate:acceptor 2-oxidoreductase, EC 1.1.99.14
   AH2 + glyoxylate <-> glycolate + an oxidized electron acceptor  (intracellular)
   Genes: RGE_01970 or RGE_01990 or RGE_45190
   KEGG R00476

12. Formate:NAD+ oxidoreductase, EC 1.2.1.2
   formate + NAD(+) <-> NADH(2-) + CO(2)  (intracellular)
   Genes: RGE_11400 or RGE_11410 or RGE_11420 or RGE_36630 or RGE_36640 or RGE_36650 or RGE_36660
   KEGG R00519

13. glycine synthase, EC 1.4.4.2, 1.8.1.4, 2.1.2.10
   glycine + (6S)-5,6,7,8-tetrahydrofolate + NAD(+) <-> NADH(2-) + CO(2) + NH4(+) + (6R)-5,10-methylenetetrahydrofolate  (intracellular)
   Genes: RGE_15950 or RGE_15960
   KEGG R01221

14. 5,10-Methylenetetrahydrofolate:glycine hydroxymethyltransferase, EC 2.1.2.1
   (6R)-5,10-methylenetetrahydrofolate + H2O + glycine <-> L-serine + (6S)-5,6,7,8-tetrahydrofolate  (intracellular)
   Genes: RGE_02450 or RGE_38960 or RGE_15960
   KEGG R00945

15. L-Serine:glyoxylate aminotransferase, EC 2.6.1.45
   L-serine + glyoxylate <-> glycine + 3-hydroxypyruvate  (intracellular)
   Genes: RGE_02450 or RGE_38960
   KEGG R00588

16. hydroxypyruvate aldose-ketose-isomerase, EC 5.3.1.22
   3-hydroxypyruvate <-> 2-hydroxy-3-oxopropanoate  (intracellular)
   Genes: RGE_14720
   KEGG R01394

17. 10-Formyltetrahydrofolate amidohydrolase, EC 3.5.1.10
   H2O + 10-formyltetrahydrofolate(2-) <-> H(+) + formate + (6S)-5,6,7,8-tetrahydrofolate  (intracellular)
   Genes: RGE_01580
   KEGG R00944

18. N-Formyl-L-kynurenine amidohydrolase, EC 3.5.1.9
   H(+) + L-kynurenine zwitterion + formate <-> N-formyl-L-kynurenine zwitterion + H2O  (intracellular)
   Genes: RGE_13230
   KEGG R01959

19. Formamide amidohydrolase, EC 3.5.1.49
   formamide + H2O <-> NH4(+) + formate  (intracellular)
   Genes: RGE_20560
   KEGG R00524

20. L-Glutamate:ammonia ligase (ADP-forming), EC 6.3.1.2
   H(+) + L-glutamine zwitterion + ADP + phosphate <-> NH4(+) + ATP + L-glutamate  (intracellular)
   Genes: RGE_14370 or RGE_26250 or RGE_26330
   KEGG R00253

21. meso-tartrate:NAD+ oxidoreductase, EC 1.1.1.93, 1.3.1.7
   H(+) + NADH(2-) + 2-hydroxy-3-oxosuccinate(2-) <-> (2R,3S)-tartrate + NAD(+)  (intracellular)
   Genes: RGE_40160
   KEGG R02544, R02545

22. R06180, EC 1.1.1.93
   H(+) + NADH(2-) + 2-hydroxy-3-oxosuccinate(2-) <-> NAD(+) + L-tartrate  (intracellular)
   Genes: RGE_40160
   KEGG R06180

23. D-Ribulose 1,5-bisphosphate oxygenase, EC 4.1.1.-, 4.1.1.39
   2 H(+) + 3-phospho-D-glycerate + 2-phosphonatoglycolate(3-) <-> D-ribulose 1,5-bisphosphate(4-) + dioxygen  (intracellular)
   Genes: RGE_36050 or RGE_36060 or RGE_10130 or RGE_33820
   KEGG R03140

24. (R)-3-Hydroxybutanoyl-CoA:NADP+ oxidoreductase, EC 1.1.1.36
   H(+) + acetoacetyl-CoA(4-) + NADPH <-> (R)-3-hydroxybutanoyl-CoA(4-) + NADP(+)  (intracellular)
   Genes: RGE_23770
   KEGG R01977

25. 4-hydroxy-2-oxoglutarate glyoxylate-lyase (pyruvate-forming), EC 4.1.1.3, 4.1.2.14, 4.1.3.16
   pyruvate + glyoxylate <-> 4-hydroxy-2-oxoglutarate(2-)  (intracellular)
   Genes: RGE_34460
   KEGG R00470

26. citrate hydro-lyase (cis-aconitate-forming), EC 4.2.1.3, 4.2.1.4
   H2O + cis-aconitate(3-) <-> citrate  (intracellular)
   Genes: RGE_12220 or RGE_38310
   KEGG R01325

27. acetyl-CoA:oxaloacetate C-acetyltransferase (thioester-hydrolysing), EC 2.3.3.1, 2.3.3.3, 4.1.3.7
   H2O + acetyl-CoA(4-) + oxaloacetate <-> H(+) + CoA + citrate  (intracellular)
   Genes: RGE_12310 or RGE_29810 or RGE_12230 or RGE_23140 or RGE_23150 or RGE_23160
   KEGG R00351

28. Acetyl-CoA:acetyl-CoA C-acetyltransferase, EC 2.3.1.16, 2.3.1.9
   CoA + acetoacetyl-CoA(4-) <-> 2 acetyl-CoA(4-)  (intracellular)
   Genes: RGE_01440 or RGE_09950 or RGE_21080 or RGE_23760 or RGE_24070 or RGE_24390 or RGE_43520
   KEGG R00238

29. (R)-Methylmalonyl-CoA CoA-carbonylmutase, EC 5.4.99.2
   succinyl-CoA(5-) <-> (R)-methylmalonyl-CoA(5-)  (intracellular)
   Genes: RGE_12380 or RGE_43760
   KEGG R00833

30. Propanoyl-CoA:carbon-dioxide ligase (ADP-forming), EC 6.4.1.3
   H(+) + (S)-methylmalonyl-CoA(5-) + ADP + phosphate <-> ATP + bicarbonate + propionyl-CoA(4-)  (intracellular)
   Genes: RGE_12400 or RGE_12410
   KEGG R01859